AGORA2 Blautia nov ERR2230073: Lysine metabolism
Organism: Blautia nov ERR2230073
7 reactions and 8 genes.

1. N-acetyl-L,L-diaminopimelate deacetylase, EC 3.5.1.47
   Water + N6-Acetyl-LL-2,6-diaminoheptanedioate <=> LL-2,6-Diaminoheptanedioate + Acetate  (cytosol)
   Genes: ERR2230073.contigs.RAST.CDS.2030

2. L,L-diaminopimelate aminotransferase, EC 2.6.1.83
   LL-2,6-Diaminoheptanedioate + 2-Oxoglutarate <=> L-glutamate + Water + proton + 2,3,4,5-Tetrahydrodipicolinate  (cytosol)
   Genes: ERR2230073.contigs.RAST.CDS.3100

3. succinyldiaminopimelate transaminase, EC 2.6.1.17
   2-Oxoglutarate + N-Succinyl-LL-2,6-diaminoheptanedioate <=> L-glutamate + N-Succinyl-2-L-amino-6-oxoheptanedioate  (cytosol)
   Genes: ERR2230073.contigs.RAST.CDS.4310

4. diaminopimelate epimerase, EC 5.1.1.7
   LL-2,6-Diaminoheptanedioate <=> meso-2,6-Diaminoheptanedioate  (cytosol)
   Genes: ERR2230073.contigs.RAST.CDS.1326 or ERR2230073.contigs.RAST.CDS.1816

5. diaminopimelate decarboxylase, EC 4.1.1.20
   meso-2,6-Diaminoheptanedioate + proton => Carbon dioxide + L-lysine  (cytosol)
   Genes: ERR2230073.contigs.RAST.CDS.3532

6. lysine decarboxylase, EC 4.1.1.18
   proton + L-lysine => 1,5-Diaminopentane + Carbon dioxide  (cytosol)
   Genes: ERR2230073.contigs.RAST.CDS.3381 or ERR2230073.contigs.RAST.CDS.416

7. L-2-Amino-6-oxopimelate conversion to 2,3,4,5-Tetrahydrodipicolinate (spontaneous)
   L-2-Amino-6-oxopimelate => Water + proton + 2,3,4,5-Tetrahydrodipicolinate  (cytosol)

Genes: ERR2230073.contigs.RAST.CDS.3100, ERR2230073.contigs.RAST.CDS.2030, ERR2230073.contigs.RAST.CDS.3532, ERR2230073.contigs.RAST.CDS.1326, ERR2230073.contigs.RAST.CDS.1816, ERR2230073.contigs.RAST.CDS.3381, ERR2230073.contigs.RAST.CDS.416, ERR2230073.contigs.RAST.CDS.4310